One subsystem of miBC2022_Adlercreutzia_aquisgranensis_DSM108611-draft (thh32/MiMiC2), a genome-scale metabolic model of an organism or community that the file does not name: 4 reactions and 2 genes.

1. ATP:L-methionine S-adenosyltransferase, EC 2.5.1.6, 2.4.2.13
   H2O + ATP + L-Methionine => H+ + Phosphate + PPi + S-Adenosyl-L-methionine  (cytosol)
   Genes: NODE_10_length_132925_cov_366.674018_103914_105134

2. S-Adenosyl-L-homocysteine hydrolase, EC 3.3.1.1
   H2O + S-Adenosyl-homocysteine <=> Homocysteine + Adenosine  (cytosol)
   Genes: NODE_9_length_137209_cov_376.692982_76700_77932

3. Se-Adenosylselenohomocysteine hydrolase, EC 3.3.1.1
   H2O + Se-Adenosylselenohomocysteine <=> Adenosine + Selenohomocysteine  (cytosol)
   Genes: NODE_9_length_137209_cov_376.692982_76700_77932

4. ATP:L-selenomethione S-adenosyltransferase, EC 2.5.1.6, 2.4.2.13
   H2O + ATP + Selenomethionine => H+ + Phosphate + PPi + Se-Adenosylselenomethionine  (cytosol)
   Genes: NODE_10_length_132925_cov_366.674018_103914_105134

Genes: NODE_10_length_132925_cov_366.674018_103914_105134, NODE_9_length_137209_cov_376.692982_76700_77932

Subsystem: L-methionine degradation I (to L-homocysteine)